One subsystem of GCA_000024945.1 (dienerlab/2026_strain_course), a genome-scale metabolic model of an organism or community that the file does not name: 5 reactions and 5 genes.

1. hydrogen-carbonate:L-glutamine amido-ligase (ADP-forming, carbamate-phosphorylating), EC 6.3.5.5
   H2O + 2 ATP + L-Glutamine + H2CO3 => Phosphate + 2 H+ + 2 ADP + L-Glutamate + Carbamoylphosphate  (cytosol)
   Genes: CP001820_1_567 and CP001820_1_568

2. N2-succinyl-L-ornithine:2-oxoglutarate 5-aminotransferase, EC 2.6.1.81
   2-Oxoglutarate + N2-Succinyl-L-ornithine <=> L-Glutamate + N-Succinyl-L-glutamate 5-semialdehyde  (cytosol)
   Genes: CP001820_1_1306

3. L-Citrulline:L-aspartate ligase (AMP-forming), EC 6.3.4.5
   ATP + L-Aspartate + Citrulline => PPi + 2 H+ + AMP + L-Argininosuccinate  (cytosol)
   Genes: CP001820_1_1569

4. 2-(Nomega-L-arginino)succinate arginine-lyase (fumarate-forming), EC 4.3.2.1
   L-Argininosuccinate <=> Fumarate + L-Arginine  (cytosol)
   Genes: CP001820_1_1568

5. rxn07456, EC 6.3.5.5
   NH3 + 2 ATP + H2CO3 => Phosphate + 2 H+ + 2 ADP + Carbamoylphosphate  (cytosol)
   Genes: CP001820_1_567 and CP001820_1_568

Genes: CP001820_1_567, CP001820_1_568, CP001820_1_1568, CP001820_1_1569, CP001820_1_1306

Subsystem: ARGSYN-SUCC-PWY